filtered-Reactions.tbl (DriesClose/Validation-PaRMMoSaHN): glucose degradation (oxidative)
Organism: an organism or community that the file does not name
3 reactions and 2 genes.

1. ATP:2-dehydro-D-gluconate 6-phosphate (rxn01921_c0), EC 2.7.1.13
   ATP + 2-Dehydro-D-gluconate -> ADP + 6-Phospho-2-dehydro-D-gluconate  (cytosol)
   Genes: EABAIN_08785
   KEGG R02658; MetaNetX MNXR94789

2. 6-Phospho-2-dehydro-D-gluconate:NAD+ 2-oxidoreductase (rxn01474_c0), EC 1.1.1.43
   NADH + 6-Phospho-2-dehydro-D-gluconate -> NAD + 6-Phospho-D-gluconate  (cytosol)
   Genes: EABAIN_12165
   KEGG R02032; MetaNetX MNXR107282

3. 6-phospho-D-gluconate:NADP+ 2-oxidoreductase (rxn01475_c0), EC 1.1.1.43
   NADPH + 6-Phospho-2-dehydro-D-gluconate -> NADP + 6-Phospho-D-gluconate  (cytosol)
   Genes: EABAIN_12165
   KEGG R02034; MetaNetX MNXR102540

Genes: EABAIN_12165, EABAIN_08785